Path2Models BMID000000141427: Aminoacyl-tRNA biosynthesis
Organism: Chlorobium tepidum (strain ATCC 49652 / DSM 12025 / TLS)
25 reactions and 45 genes.
The model assigns no subsystems; reactions are grouped by the KEGG pathway of their KEGG reaction, so a group may be only a fragment of its pathway. Arrows are two-way because the pipeline did not curate directions.

reaction | equation | compartment | EC | gene rule | PMID
MNXR55425_i: 10-Formyltetrahydrofolate:L-methionyl-tRNA N-formyltransferase | (6S)-5,6,7,8-tetrahydrofolate + N-formylmethionyl-tRNA(fMet) ⇌ 10-formyltetrahydrofolate(2-) + Met-tRNA(Met) | intracellular | 2.1.2.9 | CT1453 | -
MNXR48613_i: L-Methionine:tRNAMet ligase (AMP-forming) | H(+) + diphosphate(3-) + AMP + Met-tRNA(Met) ⇌ ATP + L-methionine zwitterion + tRNA(Met) | intracellular | 6.1.1.10 | CT0969 or MetaCyc_GHN0_1005_MONOMER | -
MNXR55176_i: L-Cysteine:tRNA(Cys) ligase (AMP-forming) | H(+) + ATP + L-cysteine zwitterion + tRNA(Cys) ⇌ diphosphate(3-) + AMP + L-cysteinyl-tRNA(Cys) | intracellular | 6.1.1.16 | CT2158 or MetaCyc_GHN0_2205_MONOMER | -
MNXR48752_i: L-glutamate:tRNA(Glu) ligase (AMP-forming) | ATP + L-glutamate + tRNA(Glu) ⇌ diphosphate(3-) + AMP + L-glutamyl-tRNA(Glu) | intracellular | 6.1.1.17, 6.1.1.24 | CT0299 or MetaCyc_GHN0_315_MONOMER | -
MNXR59559_i: Glu-tRNA(Gln):L-glutamine amido-ligase(ADP-forming) | H2O + ATP + L-glutamine zwitterion + L-glutamyl-tRNA(Glu) ⇌ 2 H(+) + ADP + L-glutamate + Gln-tRNA(Gln) + phosphate | intracellular | 6.3.5.7 | CT0268 or CT1833 or CT2215 or MetaCyc_GHN0_284_MONOMER or MetaCyc_GHN0_1872_MONOMER or MetaCyc_GHN0_2263_MONOMER | -
MNXR35885_i: L-Glutamine:tRNA(Gln) ligase (AMP-forming) | H(+) + diphosphate(3-) + AMP + Gln-tRNA(Gln) ⇌ ATP + L-glutamine zwitterion + tRNA(Gln) | intracellular | 6.1.1.18 | - | -
MNXR36000_i: Asp-tRNA(Asn):L-glutamine amido-ligase (ADP-forming) | H2O + ATP + L-glutamine zwitterion + L-aspartyl-tRNA(Asn) ⇌ 2 H(+) + ADP + L-glutamate + Asn-tRNA(Asn) + phosphate | intracellular | 6.3.5.6 | CT0268 or CT1833 or CT2215 | -
MNXR48605_i: L-Asparagine:tRNA(Asn) ligase (AMP-forming) | H(+) + diphosphate(3-) + AMP + Asn-tRNA(Asn) ⇌ L-asparagine zwitterion + ATP + tRNA(Asn) | intracellular | 6.1.1.22 | - | -
MNXR59509_i: L-Glutamate:tRNA(Gln) ligase (AMP-forming) | H(+) + ATP + tRNA(Gln) + L-glutamate ⇌ diphosphate(3-) + AMP + L-glutamyl-tRNA(Glu) | intracellular | 6.1.1.24 | MetaCyc_GHN0_315_MONOMER | -
MNXR48610_i: L-Isoleucine:tRNA(Ile) ligase (AMP-forming) | H(+) + diphosphate(3-) + AMP + L-isoleucyl-tRNA(Ile) ⇌ L-isoleucine zwitterion + ATP + tRNA(Ile) | intracellular | 6.1.1.5 | CT0311 or MetaCyc_GHN0_328_MONOMER | -
MNXR48609_i: L-Histidine:tRNA(His) ligase (AMP-forming) | H(+) + diphosphate(3-) + AMP + L-histidyl-tRNA(His) ⇌ L-histidine zwitterion + ATP + tRNA(His) | intracellular | 6.1.1.21 | CT0236 or MetaCyc_GHN0_250_MONOMER | -
MNXR48614_i: L-Phenylalanine:tRNA(Ala) ligase (AMP-forming) | H(+) + diphosphate(3-) + AMP + L-phenylalanyl-tRNA(Phe) ⇌ ATP + tRNA(Phe) + L-phenylalanine | intracellular | 6.1.1.20 | CT0730 or CT2130 or MetaCyc_GHN0_760_MONOMER or MetaCyc_GHN0_2172_MONOMER | -
MNXR48603_i: L-Arginine:tRNA(Arg) ligase (AMP-forming) | 2 H(+) + diphosphate(3-) + AMP + Arg-tRNA(Arg) ⇌ ATP + L-argininium(1+) + tRNA(Arg) | intracellular | 6.1.1.19 | CT0015 or MetaCyc_GHN0_15_MONOMER | -
MNXR48608_i: glycine:tRNA(Gly) ligase (AMP-forming) | H(+) + diphosphate(3-) + AMP + glycyl-tRNA(Gly) ⇌ glycine + ATP + tRNA(Gly) | intracellular | 6.1.1.14 | CT2255 or MetaCyc_GHN0_2304_MONOMER | -
MNXR55086_i: L-Aspartate:tRNA(Asp) ligase (AMP-forming) | ATP + L-aspartate(1-) + tRNA(Asp) ⇌ diphosphate(3-) + AMP + L-aspartyl-tRNA(Asn) | intracellular | 6.1.1.12, 6.1.1.23 | CT1323 or MetaCyc_GHN0_1361_MONOMER | -
MNXR48615_i: L-Serine:tRNA(Ser) ligase (AMP-forming) | H(+) + diphosphate(3-) + AMP + L-seryl-tRNA(Ser) ⇌ ATP + L-serine + tRNA(Ser) | intracellular | 6.1.1.11 | CT0606 or MetaCyc_GHN0_631_MONOMER | -
MNXR60695_i: L-serine:tRNASec ligase (AMP-forming) | H(+) + ATP + L-serine + tRNA(Sec) ⇌ diphosphate(3-) + AMP + L-seryl-tRNA(Sec) | intracellular | 6.1.1.11 | CT0606 or MetaCyc_GHN0_631_MONOMER | -
MNXR50045_i: L-Valine:tRNAVal ligase (AMP-forming) | H(+) + diphosphate(3-) + AMP + L-valyl-tRNA(Val) ⇌ L-valine zwitterion + ATP + tRNA(Val) | intracellular | 6.1.1.9 | CT1552 or MetaCyc_GHN0_1591_MONOMER | -
MNXR39686_i: L-Alanine:tRNA(Ala) ligase (AMP-forming) | H(+) + diphosphate(3-) + AMP + Ala-tRNA(Ala) ⇌ ATP + L-alanine zwitterion + tRNA(Ala) | intracellular | 6.1.1.7 | CT0166 or MetaCyc_GHN0_177_MONOMER | -
MNXR55679_i: L-Lysine:tRNALys ligase (AMP-forming) | H(+) + ATP + L-lysinium(1+) + MNXM95609 ⇌ diphosphate(3-) + AMP + L-lysyl-tRNA(Lys) | intracellular | 6.1.1.6 | CT1387 or MetaCyc_GHN0_1426_MONOMER | -
MNXR48611_i: L-Leucine:tRNA(Leu) ligase (AMP-forming) | H(+) + diphosphate(3-) + AMP + Leu-tRNA(Leu) ⇌ L-leucine zwitterion + ATP + tRNA(Leu) | intracellular | 6.1.1.4 | CT1650 or MetaCyc_GHN0_1689_MONOMER | -
MNXR48616_i: L-Threonine:tRNA(Thr) ligase (AMP-forming) | H(+) + diphosphate(3-) + AMP + L-threonyl-tRNA(Thr) ⇌ L-threonine zwitterion + ATP + tRNA(Thr) | intracellular | 6.1.1.3 | CT2126 or MetaCyc_GHN0_2168_MONOMER | -
MNXR48617_i: L-Tryptophan -tRNA(Trp) ligase (AMP-forming) | H(+) + diphosphate(3-) + AMP + L-tryptophyl-tRNA(Trp) ⇌ ATP + tRNA(Trp) + L-tryptophan zwitterion | intracellular | 6.1.1.2 | CT0013 or MetaCyc_GHN0_13_MONOMER | -
MNXR39679_i: L-Tyrosine:tRNA(Tyr) ligase (AMP-forming) | H(+) + diphosphate(3-) + AMP + L-tyrosyl-tRNA(Tyr) ⇌ ATP + L-tyrosine zwitterion + tRNA(Tyr) | intracellular | 6.1.1.1 | CT0563 or MetaCyc_GHN0_588_MONOMER | -
MNXR39691_i: L-proline:tRNA(Pro) ligase (AMP-forming) | H(+) + diphosphate(3-) + AMP + L-prolyl-tRNA(Pro) ⇌ L-proline + ATP + tRNA(Pro) | intracellular | 6.1.1.15 | CT1491 or MetaCyc_GHN0_1530_MONOMER | -